BU_carveme_hom (zimmmermann-kogadeeva-group/GEMsembler): Membrane Lipid Metabolism
Organism: an organism or community that the file does not name
12 reactions and 6 genes.
The model file names no subsystems; reactions are grouped by the subsystem or pathway that their identifiers have in BiGG, VMH, KEGG or MetaCyc, so a group may be only a fragment of its pathway.

1. Acetyl-CoA C-acetyltransferase, EC 2.3.1.9
   2 Acetyl-CoA ⇌ Acetoacetyl-CoA + CoA  (cytosol)

2. Acetyl-CoA carboxylase, EC 6.4.1.2
   Acetyl-CoA + ATP + Bicarbonate → ADP + H+ + Malonyl CoA + Phosphate  (cytosol)
   Genes: WP_005826784.1 or WP_005829359.1 or (WP_005824213.1 and WP_005829359.1)

3. Acyl-CoA dehydrogenase (hexanoyl-CoA), EC 1.3.99.3
   FAD + Hexanoyl-CoA (n-C6:0CoA) ⇌ FADH2 + Trans-Hex-2-enoyl-CoA  (cytosol)
   Genes: WP_005826256.1

4. Acyl-CoA dehydrogenase (octanoyl-CoA), EC 1.3.3.6, 1.3.8.7, 1.3.8.8, 1.3.99.-, 1.3.99.3
   FAD + Octanoyl-CoA (n-C8:0CoA) ⇌ FADH2 + Trans-Oct-2-enoyl-CoA  (cytosol)
   Genes: WP_005826256.1

5. Acyl-CoA dehydrogenase (decanoyl-CoA), EC 1.3.99.3
   Decanoyl-CoA (n-C10:0CoA) + FAD ⇌ Trans-Dec-2-enoyl-CoA + FADH2  (cytosol)
   Genes: WP_005826256.1

6. Acyl-CoA dehydrogenase (dodecanoyl-CoA), EC 1.3.3.6, 1.3.8.7, 1.3.8.8, 1.3.99.-, 1.3.99.3
   Dodecanoyl-CoA (n-C12:0CoA) + FAD ⇌ Trans-Dodec-2-enoyl-CoA + FADH2  (cytosol)
   Genes: WP_005826256.1

7. Acyl-CoA dehydrogenase (tetradecanoyl-CoA), EC 1.3.3.6, 1.3.8.7, 1.3.8.8, 1.3.8.9, 1.3.99.-, 1.3.99.3
   FAD + Tetradecanoyl-CoA (n-C14:0CoA) ⇌ FADH2 + Trans-Tetradec-2-enoyl-CoA  (cytosol)
   Genes: WP_005826256.1

8. Acyl-CoA dehydrogenase (hexadecanoyl-CoA), EC 1.3.3.6, 1.3.8.7, 1.3.8.8, 1.3.8.9, 1.3.99.-, 1.3.99.3
   FAD + Palmitoyl-CoA (n-C16:0CoA) ⇌ FADH2 + Trans-Hexadec-2-enoyl-CoA  (cytosol)
   Genes: WP_005826256.1

9. Acyl-CoA dehydrogenase (octadecanoyl-CoA)
   FAD + Stearoyl-CoA (n-C18:0CoA) ⇌ FADH2 + Trans-Octadec-2-enoyl-CoA  (cytosol)
   Genes: WP_005826256.1

10. 3-cis-2-trans-enoyl-CoA isomerase, EC 5.3.3.8
   Octadecenoyl-CoA (n-C18:1CoA) ⇌ Trans-Octadec-2-enoyl-CoA  (cytosol)

11. Acyl-CoA dehydrogenase (butanoyl-CoA), EC 1.3.3.6, 1.3.8.1, 1.3.8.7, 1.3.99.-, 1.3.99.3
   Butanoyl-CoA + FAD → Crotonoyl-CoA + FADH2  (cytosol)
   Genes: WP_005826256.1

12. Acyl-CoA dehydrogenase (butanoyl-CoA)
   Crotonoyl-CoA + FADH2 → Butanoyl-CoA + FAD  (cytosol)
   Genes: WP_005826256.1 or WP_005826260.1 or WP_005826262.1